Cardiolipin Biosynthesis CL(i-13:0/i-12:0/a-25:0/i-16:0) (SMP0056984, PW057905)

Organism: Homo sapiens
Category: Disease

Reactions:
1. NADH + Dihydroxyacetone phosphate + Hydrogen Ion => NAD + Glycerol 3-phosphate; enzyme: Glycerol-3-phosphate dehydrogenase [NAD(+)], cytoplasmic (GPD1)
2. Isotridecanoyl-CoA + Glycerol 3-phosphate => Coenzyme A + LPA(i-13:0/0:0); enzyme: Glycerol-3-phosphate acyltransferase 1, mitochondrial (GPAM)
3. LPA(i-13:0/0:0) + Isododecanoyl-CoA => Coenzyme A + PA(i-13:0/i-12:0); enzyme: 1-acyl-sn-glycerol-3-phosphate acyltransferase epsilon (AGPAT5)
4. Cytidine triphosphate + PA(i-13:0/i-12:0) => CDP-DG(i-13:0/i-12:0) + Pyrophosphate; enzyme: Phosphatidate cytidylyltransferase 2 (CDS2); EC 2.7.7.41
5. CDP-DG(i-13:0/i-12:0) + Glycerol 3-phosphate => Cytidine monophosphate + PGP(i-13:0/i-12:0); enzyme: CDP-diacylglycerol--glycerol-3-phosphate 3-phosphatidyltransferase, mitochondrial (PGS1); EC 2.7.8.5
6. Water + PGP(i-13:0/i-12:0) => PG(i-13:0/i-12:0) + Phosphate; enzyme: Phosphatidylglycerophosphatase and protein-tyrosine phosphatase 1 (PTPMT1)
7. CDP-DG(a-25:0/i-16:0) + PG(i-13:0/i-12:0) => CL(i-13:0/i-12:0/a-25:0/i-16:0) + Cytidine monophosphate; enzyme: Cardiolipin synthase (CRLS1)

Linked pathways:
Glycolysis via Dihydroxyacetone phosphate

Proteins:
Phosphatidate cytidylyltransferase 2 (CDS2, O95674); Cardiolipin synthase (CRLS1, Q9UJA2); CDP-diacylglycerol--glycerol-3-phosphate 3-phosphatidyltransferase, mitochondrial (PGS1, Q32NB8); Glycerol-3-phosphate acyltransferase 1, mitochondrial (GPAM, Q9HCL2); Glycerol-3-phosphate dehydrogenase [NAD(+)], cytoplasmic (GPD1, P21695); Phosphatidylglycerophosphatase and protein-tyrosine phosphatase 1 (PTPMT1, Q8WUK0); 1-acyl-sn-glycerol-3-phosphate acyltransferase epsilon (AGPAT5, Q9NUQ2)

Metabolites:
CDP-DG(a-25:0/i-16:0); CDP-DG(i-13:0/i-12:0); CL(i-13:0/i-12:0/a-25:0/i-16:0); Coenzyme A; Cytidine monophosphate; Cytidine triphosphate; Dihydroxyacetone phosphate; Glycerol 3-phosphate; Hydrogen Ion; Isododecanoyl-CoA; Isotridecanoyl-CoA; LPA(i-13:0/0:0); NAD; NADH; PA(i-13:0/i-12:0); PG(i-13:0/i-12:0); PGP(i-13:0/i-12:0); Phosphate; Pyrophosphate; Water

Description:
Cardiolipin (CL) is an important component of the inner mitochondrial membrane where it constitutes about 20% of the total lipid composition. It is essential for the optimal function of numerous enzymes that are involved in mitochondrial energy metabolism. (Wikipedia) Cardiolipin biosynthesis occurs mainly in the mitochondria, but there also exists an alternative synthesis route for CDP-diacylglycerol that takes place in the endoplasmic reticulum. This second route may supplement this pathway. All membrane-localized enzymes are coloured dark green in the image. First, dihydroxyacetone phosphate (or glycerone phosphate) from glycolysis is used by the cytosolic enzyme glycerol-3-phosphate dehydrogenase [NAD(+)] to synthesize sn-glycerol 3-phosphate. Second, the mitochondrial outer membrane enzyme glycerol-3-phosphate acyltransferase esterifies an acyl-group to the sn-1 position of sn-glycerol 3-phosphate to form 1-acyl-sn-glycerol 3-phosphate (lysophosphatidic acid or LPA). Third, the enzyme 1-acyl-sn-glycerol-3-phosphate acyltransferase converts LPA into phosphatidic acid (PA or 1,2-diacyl-sn-glycerol 3-phosphate) by esterifying an acyl-group to the sn-2 position of the glycerol backbone. PA is then transferred to the inner mitochondrial membrane to continue cardiolipin synthesis. Fourth, magnesium-dependent phosphatidate cytidylyltransferase catalyzes the conversion of PA into CDP-diacylglycerol. Fifth, CDP-diacylglycerol--glycerol-3-phosphate 3-phosphatidyltransferase synthesizes phosphatidylglycerophosphate (PGP). Sixth, phosphatidylglycerophosphatase and protein-tyrosine phosphatase dephosphorylates PGP to form phosphatidylglycerol (PG). Last, cardiolipin synthase catalyzes the synthesis of cardiolipin by transferring a phosphatidyl group from a second CDP-diacylglycerol to PG. It requires a divalent metal cation cofactor. Newly synthesized cardiolipins undergo remodeling, a process carried out by the enzyme tafazzin. A mutated tafazzin gene disrupts this post-synthetic remodeling and causes Barth syndrome (BTHS), an X-linked human disease (PMID: 16973164). BTHS patients seem to lack acyl specificity and consequently, many potential cardiolipin species can exist (PMID: 16226238).

References:
PMID 16678169, PMID 21173190, PMID 22409430, PMID 18238778, PMID 16460752, PMID 24549054, PMID 7772607, PMID 14702039, PMID 17974005